iAZ900 (auz107/DS_Lab): Transport  Mitochondrial
Organism: Saccharomyces cerevisiae S288C
122 reactions and 23 genes.

reaction | equation | compartment | EC | gene rule | PMID
2DDA7Ptm: 2 Dehydro 3 deoxy D arabino heptonate7 phohsphate mitochondrial transport via diffusion | 2 Dehydro 3 deoxy D arabino heptonate 7 phosphate [cytosol] ⇌ 2 Dehydro 3 deoxy D arabino heptonate 7 phosphate [mitochondria] | several | - | - | -
2DHPtm: 2 Dehydropantoate mitochondrial transport | 2 Dehydropantoate [cytosol] ⇌ 2 Dehydropantoate [mitochondria] | several | - | - | -
2MBALDtm: 2 Methylbutanal transport mitochondrial | 2 methylbutyraldehyde [cytosol] ⇌ 2 methylbutyraldehyde [mitochondria] | several | - | - | -
2MBTOHtm: 2 methyl 1 butanol transport mitochondrial | 2 methyl 1 butanol [cytosol] ⇌ 2 methyl 1 butanol [mitochondria] | several | - | - | -
2MPPALtm: 2 methylpropanal transport mitochondrial | 2 methylpropanal [cytosol] ⇌ 2 methylpropanal [mitochondria] | several | - | - | -
2OBUTtm: 2obut transporter mitochondrial | 2 Oxobutanoate [cytosol] ⇌ 2 Oxobutanoate [mitochondria] | several | - | - | -
2OXOADPtim: 2 oxoadipate transport out of mitochondria via diffusion | 2 Oxoadipate [mitochondria] → 2 Oxoadipate [cytosol] | several | - | - | -
2PHETOHtm: 2 phenylethanol reversible transport mitochondrial | 2 phenylethanol [mitochondria] ⇌ 2 phenylethanol [cytosol] | several | - | - | -
34HPPt2m: 3 4 hydroxyphenyl pyruvate mitochondrial transport via proton symport | 3 4 Hydroxyphenyl pyruvate [cytosol] + H [cytosol] ⇌ 3 4 Hydroxyphenyl pyruvate [mitochondria] + H [mitochondria] | several | - | - | -
3C3HMPtm: 2 Isopropylmalate transport diffusion mitochondrial | 3 Carboxy 3 hydroxy 4 methylpentanoate [cytosol] ⇌ 3 Carboxy 3 hydroxy 4 methylpentanoate [mitochondria] | several | - | - | -
3C4MOPtm: 3 Carboxy 4 methyl 2 oxopentanoate transport diffusion mitochondrial | 3 Carboxy 4 methyl 2 oxopentanoate [cytosol] ⇌ 3 Carboxy 4 methyl 2 oxopentanoate [mitochondria] | several | - | - | -
3DH5HPBtm: 3 Hexaprenyl 4 5 dihydroxybenzoate transport mitochondrial | 3 Hexaprenyl 4 5 dihydroxybenzoate [cytosol] ⇌ 3 Hexaprenyl 4 5 dihydroxybenzoate [mitochondria] | several | - | - | -
3MBALDtm: 3 methylbutanal transport mitochondrial | 3 Methylbutanal [cytosol] ⇌ 3 Methylbutanal [mitochondria] | several | - | - | -
3MOBtm: 3 methyl 2 oxobutanoate transport diffusion mitochondrial | 3 Methyl 2 oxobutanoate [cytosol] ⇌ 3 Methyl 2 oxobutanoate [mitochondria] | several | - | - | -
3MOPtm: 3 Methyl 2 oxopentanoate transport diffusion mitochondrial | S 3 Methyl 2 oxopentanoate [cytosol] ⇌ S 3 Methyl 2 oxopentanoate [mitochondria] | several | - | - | -
3OPHB_5tm: 3 Octaprenyl 4 hydroxybenzoate mitochondrial transport | 3 Hexaprenyl 4 hydroxybenzoate [cytosol] ⇌ 3 Hexaprenyl 4 hydroxybenzoate [mitochondria] | several | - | - | -
4ABUTNtm: 4 aminobutanal mitochondrial transport via diffusion | 4 Aminobutanal [cytosol] ⇌ 4 Aminobutanal [mitochondria] | several | - | - | -
4ABUTtm: 4 aminobutanoate mitochondrial transport via diffusion | 4 Aminobutanoate [cytosol] ⇌ 4 Aminobutanoate [mitochondria] | several | - | - | -
4ABZtm: 4 Aminobenzoate mitochondrial transport via diffusion | 4 Aminobenzoate [cytosol] ⇌ 4 Aminobenzoate [mitochondria] | several | - | - | -
4H2OGLTtm: 4 hydroxy 2 oxoglutarate mitochondrial transport via diffusion | 4 Hydroxy 2 oxoglutarate [cytosol] ⇌ 4 Hydroxy 2 oxoglutarate [mitochondria] | several | - | - | -
4HBZtm: 4 Hydroxybenzoate mitochondrial transport | 4 Hydroxybenzoate [cytosol] ⇌ 4 Hydroxybenzoate [mitochondria] | several | - | - | -
4HPRO_LTtm: trans 4 hydroxy L proline mitochondrial transport via diffusion | trans 4 Hydroxy L proline [cytosol] ⇌ trans 4 Hydroxy L proline [mitochondria] | several | - | - | -
5AOPtm: 5 Aminolevulinate mitochondrial transport | 5 Amino 4 oxopentanoate [cytosol] ⇌ 5 Amino 4 oxopentanoate [mitochondria] | several | - | - | -
ACALDtm: acetaldehyde mitochondrial diffusion | Acetaldehyde [mitochondria] ⇌ Acetaldehyde [cytosol] | several | - | - | -
ACRNtm: O acetylcarnintine transport into mitochondria via diffusion | O Acetylcarnitine [cytosol] → O Acetylcarnitine [mitochondria] | several | - | - | -
ACtm: acetate transport mitochondrial | Acetate [cytosol] ⇌ Acetate [mitochondria] | several | - | - | -
ADEtm: adenine reversible transport mitochondria | Adenine [cytosol] ⇌ Adenine [mitochondria] | several | - | - | -
AHCYStm: S adenosyl L homocysteine reversible transport mitochondrial | S Adenosyl L homocysteine [cytosol] ⇌ S Adenosyl L homocysteine [mitochondria] | several | - | - | -
ALAtmi: Alanine transport from mitochondia to cytoplasm | L Alanine [mitochondria] → L Alanine [cytosol] | several | - | - | -
AMETtm: S Adenosyl L methionine reversible transport mitochondrial | S Adenosyl L methionine [cytosol] ⇌ S Adenosyl L methionine [mitochondria] | several | - | PET8 [YNL003C] | -
ARGt2m: arginine mitochondrial transport via proton symport | L Arginine [cytosol] + H [cytosol] ⇌ L Arginine [mitochondria] + H [mitochondria] | several | - | - | -
ASNt2m: asparagine mitochondrial transport via proton transport | L Asparagine [cytosol] + H [cytosol] ⇌ L Asparagine [mitochondria] + H [mitochondria] | several | - | - | -
ATPtm_H: ADPATP transporter mitochondrial | ADP [cytosol] + H [cytosol] + ATP [mitochondria] → ATP [cytosol] + ADP [mitochondria] + H [mitochondria] | several | - | AAC3 [YBR085W] or PET9 [YBL030C] or AAC1 [YMR056C] | -
CO2tm: CO2 transport diffusion mitochondrial | CO2 [cytosol] ⇌ CO2 [mitochondria] | several | - | - | -
COAtim: CoA transporter mitochondrial irreversible | CoA [cytosol] → CoA [mitochondria] | several | - | LEU5 [YHR002W] | -
CRNCARtm: carnithine acetylcarnithine carrier mitochondrial | O Acetylcarnitine [cytosol] + L Carnitine [mitochondria] → L Carnitine [cytosol] + O Acetylcarnitine [mitochondria] | several | - | CRC1 [YOR100C] | -
CRNtim: L carnitine transport out of mitochondria via diffusion | L Carnitine [mitochondria] → L Carnitine [cytosol] | several | - | - | -
CTPtm: CTPCMP antiport | CTP [cytosol] + 2 H [cytosol] + CMP [mitochondria] → CMP [cytosol] + CTP [mitochondria] + 2 H [mitochondria] | several | - | RIM2 [YBR192W] | -
D_LACtm: D lactate transport mitochondrial | H [cytosol] + D Lactate [cytosol] ⇌ H [mitochondria] + D Lactate [mitochondria] | several | - | - | -
D_LACt2m: D lactatepyruvate antiport mitochondrial | D Lactate [cytosol] + Pyruvate [mitochondria] ⇌ Pyruvate [cytosol] + D Lactate [mitochondria] | several | - | - | -
PYRt2m: pyruvate mitochondrial transport via proton symport | H [cytosol] + Pyruvate [cytosol] ⇌ H [mitochondria] + Pyruvate [mitochondria] | several | - | - | -
DHAPtm: dihydroxyacetone phosphate transport mitochondrial | Dihydroxyacetone phosphate [mitochondria] → Dihydroxyacetone phosphate [cytosol] | several | - | - | -
DHFtm: dihydrofolate reversible mitochondrial transport | 7 8 Dihydrofolate [cytosol] ⇌ 7 8 Dihydrofolate [mitochondria] | several | - | - | -
DHNPTtm: dhnpt mitochondrial transport | Dihydroneopterin [cytosol] ⇌ Dihydroneopterin [mitochondria] | several | 5.1.99. | - | -
DHPTtm: Dihydropteroate mitochondrial transport via diffusion | Dihydropteroate [cytosol] ⇌ Dihydropteroate [mitochondria] | several | - | - | -
E4HGLUtm: L erythro 4 hydroxyglutamate mitochondrial transport via diffusion | L erythro 4 Hydroxyglutamate [cytosol] ⇌ L erythro 4 Hydroxyglutamate [mitochondria] | several | - | - | -
E4Ptm: D erythrose 4 phosphate mtiochondrial transport via diffusion | D Erythrose 4 phosphate [cytosol] ⇌ D Erythrose 4 phosphate [mitochondria] | several | - | - | -
ETOHtm: ethanol transport to mitochondria diffusion | Ethanol [cytosol] ⇌ Ethanol [mitochondria] | several | - | - | -
FA120ACPtm: fatty acyl ACP mitochondrial transport | Dodecanoyl ACP n C120ACP [mitochondria] → Dodecanoyl ACP n C120ACP [cytosol] | several | - | - | -
FA140ACPtm: fatty acyl ACP mitochondrial transport | Myristoyl ACP n C140ACP [mitochondria] → Myristoyl ACP n C140ACP [cytosol] | several | - | - | -
FA141ACPtm: fatty acyl ACP mitochondrial transport | cis tetradec 7 enoyl acyl carrier protein n C141 [mitochondria] → cis tetradec 7 enoyl acyl carrier protein n C141 [cytosol] | several | - | - | -
FA160ACPtm: fatty acyl ACP mitochondrial transport | Palmitoyl ACP n C160ACP [mitochondria] → Palmitoyl ACP n C160ACP [cytosol] | several | - | - | -
FA161ACPtm: fatty acyl ACP mitochondrial transport | cis hexadec 9 enoyl acyl carrier protein n C161 [mitochondria] → cis hexadec 9 enoyl acyl carrier protein n C161 [cytosol] | several | - | - | -
FA180ACPtm: fatty acyl ACP mitochondrial transport | Octadecanoyl ACP n C180ACP [mitochondria] → Octadecanoyl ACP n C180ACP [cytosol] | several | - | - | -
FA181ACPtm: fatty acyl ACP mitochondrial transport | cis octadec 11 enoyl acyl carrier protein n C181 [mitochondria] → cis octadec 11 enoyl acyl carrier protein n C181 [cytosol] | several | - | - | -
FA182ACPtm: fatty acyl ACP mitochondrial transport | Octadecynoyl ACP n C182ACP [mitochondria] → Octadecynoyl ACP n C182ACP [cytosol] | several | - | - | -
FADFMNtm: FADFMN antiport | FAD [cytosol] + FMN [mitochondria] → FMN [cytosol] + FAD [mitochondria] | several | - | FLX1 [YIL134W] | -
FORtm: formate mitochondrial transport | Formate [mitochondria] → Formate [cytosol] | several | - | - | -
FRDPtm: farnesyl diphosphate transport mitochondrial | Farnesyl diphosphate [cytosol] ⇌ Farnesyl diphosphate [mitochondria] | several | - | - | -
GCALDtm: glycoaldehyde mitochondrial transport | Glycolaldehyde [cytosol] ⇌ Glycolaldehyde [mitochondria] | several | - | - | -
GLUt5m: L glutamate transport into mitochondria via hydroxide ion antiport | L Glutamate [cytosol] + hydroxide ion HO [mitochondria] → hydroxide ion HO [cytosol] + L Glutamate [mitochondria] | several | - | - | -
PIt5m: phosphate transport via hydroxide ion symport mitochondrial | Phosphate [cytosol] + hydroxide ion HO [mitochondria] ⇌ hydroxide ion HO [cytosol] + Phosphate [mitochondria] | several | - | PIC2 [YER053C] | -
GLUt7m: Glutamate transport uniporter mitochondrial | L Glutamate [cytosol] → L Glutamate [mitochondria] | several | - | AGC1 [YPR021C] | -
GLYC3Ptm: glycerol 3 phosphate shuttle | Glycerol 3 phosphate [cytosol] → Glycerol 3 phosphate [mitochondria] | several | - | - | -
GLYt2m: glycine mitochondrial transport via proton symport | Glycine [cytosol] + H [cytosol] ⇌ Glycine [mitochondria] + H [mitochondria] | several | - | - | -
GSNt2m: guanosine mitochondrial transport via proton symport | Guanosine [cytosol] + H [cytosol] ⇌ Guanosine [mitochondria] + H [mitochondria] | several | - | - | -
GTPt2m: GTPGDP translocase mitochondrial electroneutral | GTP [cytosol] + H [cytosol] + GDP [mitochondria] → GDP [cytosol] + GTP [mitochondria] + H [mitochondria] | several | - | GGC1 [YDL198C] | -
GUAtm: guanine mitochondrial transport via diffusion | Guanine [cytosol] ⇌ Guanine [mitochondria] | several | - | - | -
H2Otm: H2O transport mitochondrial | H2O [cytosol] ⇌ H2O [mitochondria] | several | - | - | -
HEXDPtm: all trans hexaprenyl diphosphate transport mitochondrial | all trans Hexaprenyl diphosphate [cytosol] ⇌ all trans Hexaprenyl diphosphate [mitochondria] | several | - | - | -
HISt2m: histidine mitochondrial transport via proton symport | H [mitochondria] + L Histidine [mitochondria] ⇌ H [cytosol] + L Histidine [cytosol] | several | - | - | -
HMGCOAtm: Hydroxymethylglutaryl CoA reversible mitochondrial transport | Hydroxymethylglutaryl CoA [cytosol] ⇌ Hydroxymethylglutaryl CoA [mitochondria] | several | - | - | -
IAMOHtm: isoamyl alcohol transport mitochondrial | Isoamyl alcohol [cytosol] ⇌ Isoamyl alcohol [mitochondria] | several | - | - | -
IBUTOHtm: isobutyl alcohol transport mitochondrial | isobutyl alcohol [cytosol] ⇌ isobutyl alcohol [mitochondria] | several | - | - | -
ID3ACALDtm: indole 3 acetaldehyde mitochondrial transport via diffusion | Indole 3 acetaldehyde [cytosol] ⇌ Indole 3 acetaldehyde [mitochondria] | several | - | - | -
ILEtmi: Isoleucine transport from mitochondria to cytosol | L Isoleucine [mitochondria] → L Isoleucine [cytosol] | several | - | - | -
IND3ACtm: indole 3 acetate mitochondrial transport via diffusion | Indole 3 acetate [cytosol] ⇌ Indole 3 acetate [mitochondria] | several | - | - | -
IND3ETHtm: Tryptophol transport mitochondrial | Indole 3 ethanol [cytosol] ⇌ Indole 3 ethanol [mitochondria] | several | - | - | -
IPDPtm: Isopentenyl diphosphate transport mitochondrial | Isopentenyl diphosphate [cytosol] ⇌ Isopentenyl diphosphate [mitochondria] | several | - | - | -
L_LACtm: L lactate transport mitochondrial | H [cytosol] + L Lactate [cytosol] ⇌ H [mitochondria] + L Lactate [mitochondria] | several | - | - | -
LYSt2m: Lysine mitochondrial transport via proton symport | H [cytosol] + L Lysine [cytosol] ⇌ H [mitochondria] + L Lysine [mitochondria] | several | - | - | -
METt2m: methionine mitochondrial transport via proton symport | H [mitochondria] + L Methionine [mitochondria] ⇌ H [cytosol] + L Methionine [cytosol] | several | - | - | -
NH4tm: NH3 mitochondrial transport | Ammonium [cytosol] ⇌ Ammonium [mitochondria] | several | - | - | -
NMNt2m: NMN mitochondrial transport via proton symport | H [cytosol] + NMN [cytosol] ⇌ H [mitochondria] + NMN [mitochondria] | several | - | - | -
O2tm: O2 transport diffusion | O2 [cytosol] ⇌ O2 [mitochondria] | several | - | - | -
OAAt2m: oxaloacetate transport mitochondrial | H [cytosol] + Oxaloacetate [cytosol] ⇌ H [mitochondria] + Oxaloacetate [mitochondria] | several | - | OAC1 [YKL120W] | -
ORNt3m: ornithine mitochondrial transport via proton antiport | H [cytosol] + Ornithine [mitochondria] ⇌ Ornithine [cytosol] + H [mitochondria] | several | - | ORT1 [YOR130C] or BAC1 | -
PACALDtm: Phenylacetaldehyde transport mitochondrial | Phenylacetaldehyde [cytosol] ⇌ Phenylacetaldehyde [mitochondria] | several | - | - | -
PAN4Ptm: panthetheine 4 phosphate reversible mitochondrial transport | Pantetheine 4 phosphate [cytosol] ⇌ Pantetheine 4 phosphate [mitochondria] | several | - | - | -
PANTtm: pantothenate mitochondrial transport | R Pantoate [cytosol] ⇌ R Pantoate [mitochondria] | several | - | - | -
PAPtm: Adenosine 3 5 bisphosphate mitochondrial transport | Adenosine 3 5 bisphosphate [cytosol] ⇌ Adenosine 3 5 bisphosphate [mitochondria] | several | - | - | -
PAtm_SC: phosphatidate reversible transport mitochondrial yeast specific | Phosphatidate yeast specific [cytosol] ⇌ Phosphatidate yeast specific [mitochondria] | several | - | - | -
PENDPtm: all trans Pentaprenyl diphosphate transport mitochondrial | all trans Pentaprenyl diphosphate [cytosol] ⇌ all trans Pentaprenyl diphosphate [mitochondria] | several | - | - | -
PEtm_SC: phosphatidylethanolamine mitochondrial transport yeast specific | phosphatidylethanolamine yeast specific [cytosol] ⇌ phosphatidylethanolamine yeast specific [mitochondria] | several | - | - | -
PHEt2m: Phenylalanine mitochondrial transport via proton symport | H [mitochondria] + L Phenylalanine [mitochondria] ⇌ H [cytosol] + L Phenylalanine [cytosol] | several | - | - | -
PIt2m: phosphate transporter mitochondrial | H [cytosol] + Phosphate [cytosol] ⇌ H [mitochondria] + Phosphate [mitochondria] | several | - | MIR1 [YJR077C] | -
PPPG9tm: protoporphyrinogen IX mitochondrial transport | Protoporphyrinogen IX [cytosol] ⇌ Protoporphyrinogen IX [mitochondria] | several | - | - | -
PROtm: L proline transport mitochondrial | L Proline [cytosol] ⇌ L Proline [mitochondria] | several | - | - | -
PRPPtm: PRPP reversible transport mitochondrial | 5 Phospho alpha D ribose 1 diphosphate [cytosol] ⇌ 5 Phospho alpha D ribose 1 diphosphate [mitochondria] | several | - | - | -
PStm_SC: phosphatidylserine mitochondrial transport yeast specific | phosphatidylserine yeast specific [cytosol] ⇌ phosphatidylserine yeast specific [mitochondria] | several | - | - | -
QULNtm: Quinolinate reversible mitochondrial transport | Quinolinate [cytosol] ⇌ Quinolinate [mitochondria] | several | - | - | -
RIBFLVtm: Riboflavin reversible mitochondrial transport | Riboflavin [cytosol] ⇌ Riboflavin [mitochondria] | several | - | - | -
SERt2m: serine mitochondrial transport via proton symport | H [cytosol] + L Serine [cytosol] ⇌ H [mitochondria] + L Serine [mitochondria] | several | - | - | -
THMPPt2m: Thiamine diphosphate transport mitochondria | Thiamine diphosphate [cytosol] → Thiamine diphosphate [mitochondria] | several | - | TPC1 [YGR096W] | -
THRt2m: threonine mitochondrial transport via proton symport | H [cytosol] + L Threonine [cytosol] ⇌ H [mitochondria] + L Threonine [mitochondria] | several | - | - | -
TRPt2m: tryptophan mitochondrial transport via proton symport | H [cytosol] + L Tryptophan [cytosol] ⇌ H [mitochondria] + L Tryptophan [mitochondria] | several | - | - | -
TYRt2m: tyrosine mitochondrial transport via proton symport | H [cytosol] + L Tyrosine [cytosol] ⇌ H [mitochondria] + L Tyrosine [mitochondria] | several | - | - | -
UTPtm: UTPUMP antiport | 2 H [cytosol] + UTP [cytosol] + UMP [mitochondria] → UMP [cytosol] + 2 H [mitochondria] + UTP [mitochondria] | several | - | RIM2 [YBR192W] | -
VALt2m: Valine reversible mitochondrial transport via proton symport | H [cytosol] + L Valine [cytosol] ⇌ H [mitochondria] + L Valine [mitochondria] | several | - | - | -
AKGtm: 2 Oxoglutarate mitochondrial transport | 2 Oxoglutarate [cytosol] + Citrate [mitochondria] → 2 Oxoglutarate [mitochondria] + Citrate [cytosol] | several | - | YHM2 [YMR241W] | -
OXO2Ctm: 2 oxodicarboylate transporter mitochondrial | Oxaloglutarate [cytosol] + 2 Oxoglutarate [mitochondria] ⇌ 2 Oxoglutarate [cytosol] + Oxaloglutarate [mitochondria] | several | - | ODC1 [YPL134C] or ODC2 [YOR222W] | -
CITtam: citrate transport mitochondrial | Citrate [cytosol] + L Malate [mitochondria] ⇌ L Malate [cytosol] + Citrate [mitochondria] | several | - | CTP1 [YBR291C] or unknown gene | -
CITtbm: citrate transport mitochondrial | Citrate [cytosol] + Phosphoenolpyruvate [mitochondria] ⇌ Phosphoenolpyruvate [cytosol] + Citrate [mitochondria] | several | - | CTP1 [YBR291C] | -
CITtcm: citrate transport mitochondrial | Citrate [cytosol] + Isocitrate [mitochondria] ⇌ Isocitrate [cytosol] + Citrate [mitochondria] | several | - | CTP1 [YBR291C] | -
MALtm: malate transport mitochondrial | L Malate [cytosol] + Phosphate [mitochondria] ⇌ Phosphate [cytosol] + L Malate [mitochondria] | several | - | DIC1 [YLR348C] | -
ASPGLU2m: Aspartate glutamate transporter | L Glutamate [cytosol] + L Aspartate [mitochondria] → L Aspartate [cytosol] + L Glutamate [mitochondria] | several | - | AGC1 [YPR021C] | -
ASPt2m: aspartate mitochondrial transport via proton symport | L Aspartate [cytosol] + H [cytosol] ⇌ L Aspartate [mitochondria] + H [mitochondria] | several | - | - | -
FE2utm: iron II uptake mitochondrial | Fe2 [cytosol] → Fe2 [mitochondria] | several | - | - | -
FEtm: iron II transport | Fe2 [mitochondria] → Fe2 [cytosol] | several | - | - | -
FRDcm: fumarate reductase cytosolicmitochondrial | Fumarate [cytosol] + FADH2 [mitochondria] → Succinate [cytosol] + FAD [mitochondria] | several | 1.3.99.1 | FRD1 [YEL047C] | -
SUCCtm: succinate transport mitochondrial | Succinate [cytosol] + Phosphate [mitochondria] → Phosphate [cytosol] + Succinate [mitochondria] | several | - | DIC1 [YLR348C] | -
SUCFUMtm: succinate fumarate transport mitochondrial | Succinate [cytosol] + Fumarate [mitochondria] → Fumarate [cytosol] + Succinate [mitochondria] | several | - | SFC1 [YJR095W] or DIC1 [YLR348C] | -